Reactions with no subsystem in an organism or community that the file does not name (part 1 of 2)
Subsystem of workspaceWorkingMsiModel25Aug (franciscozorrilla/Chalmers-iGEM2018), a genome-scale metabolic model of an organism or community that the file does not name. It holds 358 reactions.

- FMN + H2O => Phosphate + Riboflavin in the system. acid phosphatase FMN, no gene assigned.
- NADPH + Riboflavin => Reduced riboflavin + NADP+ in the system. reduced riboflavin NADP oxidoreductase, no gene assigned.
- ATP + CoA + Propionate (n-C3:0) => AMP + Propanoyl-CoA + Diphosphate in the system. acetyl CoA synthase propionate, no gene assigned.
- ATP => cAMP + Diphosphate in the system. adenylate_cyclase, no gene assigned.
- N-Acetyl-L-glutamyl 5-phosphate + NADPH => N-Acetyl-L-glutamate 5-semialdehyde + NADP+ + Phosphate in the system. N acetyl g glutamyl phosphate reductase, no gene assigned.
- 5-amino-1-(5-phospho-D-ribosyl)imidazole-4-carboxylate => 5-phosphoribosyl-5-carboxyaminoimidazole in the system. phosphoribosylaminoimidazole carboxylase mutase rxn, no gene assigned.
- 1-Aminopropan-2-ol + ATP => ADP + D-1-Aminopropan-2-ol O-phosphate in the system. aminopropanol_phosphorylase, no gene assigned.
- adenosyl-cobyric acid + D-1-Aminopropan-2-ol O-phosphate + ATP => Adenosyl cobinamide phosphate + ADP + Phosphate in the system. adenosylcobinamide phosphate synthase, no gene assigned.
- L-Arginine => Agmatine + CO2 in the system. arginine_decarboxylase, no gene assigned.
- Agmatine + H2O => Putrescine + Urea in the system. agmatinase, no gene assigned.
- L-Arginine + ATP + tRNA(Arg) => AMP + L-Arginyl-tRNA(Arg) + Diphosphate in the system. Arginyl tRNA synthetase, no gene assigned.
- 2,3-di-O-geranyl-sn-glycerol-1-phospho-3'-sn-glycerol + 8 NADPH => 2,3-di-O-phytanyl-sn-glycerol-1-phospho-3'-sn-glycerol + 8 NADP+ in the system. archaetidylglycerol_hydrogenase, no gene assigned.
- ATP + 5-Phospho-alpha-D-ribose 1-diphosphate => Diphosphate + 1-(5-Phosphoribosyl)-ATP in the system. ATP_phosphoribosyltransferase, no gene assigned.
- ATP + H2O => ADP + Phosphate in the system. H exporting ATPase, no gene assigned.
- ADP + Phosphate => ATP + H2O in the system. ATP synthase four protons for one ATP, no gene assigned.
- Atrazine + H2O => Chloride + Hydroxyatrazine in the system. atrazine_chlorohydrolase, no gene assigned.
- ATP + Biotin => Biotinyl-5'-AMP + Diphosphate in the system. biotin [acetyl CoA carboxylase] ligase, no gene assigned.
- 4-Aminobenzoate + 5-Phospho-alpha-D-ribose 1-diphosphate => 4-(B-D-ribofuranosyl)aminobenzene 5'-phosphate + CO2 + Diphosphate in the system. beta ribofuranosylaminobenzene 5 phosphate synthase, no gene assigned.
- CDP-2,3-digeranylgeranyl-sn-glycerol + myo-Inositol => CMP + 2,3-di-O-geranyl-sn-glycero-1-phospho-myo-inositol in the system. CDP digeranyl sn glycero myo inositol 3 phosphatidyltransferase, no gene assigned.
- 2,3-di-O-geranyl-sn-glycero-1-phospho-myo-inositol + 8 NADPH => 2,3-O-phytanyl-sn-glycero-1-phospho-myo-inositol + 8 NADP+ in the system. archaetidylinositol_hydrogenase, no gene assigned.
- 2,3-O-phytanyl-sn-glycero-1-phospho-myo-inositol + UDP-N-acetyl-D-glucosamine => N-Acetyl-D-glucosaminyl archaetidylinositol + UDP in the system. archaeatidylinositol N acetylglucosaminyltransferase, no gene assigned.
- CDP2O(3'-hydroxy)geranyl-3-O-geranyl-sn-glycerol + myo-Inositol => 2-O-(3'hydroxy)geranyl-3-O-geranyl-sn-glycero-1-phospho-myo-inositol + CMP in the system. CDP digeranyl sn glycero myo inositol 3 phosphatidyltransferase 3 hydroxy, no gene assigned.
- 2-O-(3'hydroxy)geranyl-3-O-geranyl-sn-glycero-1-phospho-myo-inositol + 7 NADPH => 2-O-(3'-hydroxyl)phytanyl-3-O-phytanyl-sn-glycero-1-phospho-myo-inositol + 7 NADP+ in the system. hydroxyarchaetidylinositol_hydrogenase, no gene assigned.
- cis-(homo)2aconitate + H2O => (-)threo-iso(homo)2citrate in the system. cis homo 2aconitate hydrolase, no gene assigned.
- NAD+ + (-)threo-iso(homo)2citrate => CO2 + NADH + 2-oxoheptanedioic acid in the system. threo iso homo 2citrate dehydrogenase, no gene assigned.
- Acetyl-CoA + H2O + 2-oxoheptanedioic acid => (R)-(homo)3citrate + CoA in the system. alpha ketopimelate CoA ligase, no gene assigned.
- 2-oxoheptanedioic acid => Pyruvate + Succinic semialdehyde in the system. 4 hydroxy 2 oxo heptandioate succinate semialdehyde lyase, no gene assigned.
- 2-Oxobutanoate + Pyruvate => (S)-2-Aceto-2-hydroxybutanoate + CO2 in the system. 2 aceto 2 hydroxybutanoate synthase, no gene assigned.
- (S)-2-Aceto-2-hydroxybutanoate + NADPH => (R)-2,3-Dihydroxy-3-methylpentanoate + NADP+ in the system. ketol acid reductoisomerase 2 Acetolactate, no gene assigned.
- (R)-2,3-Dihydroxy-3-methylpentanoate => (S)-3-Methyl-2-oxopentanoate + H2O in the system. Dihydroxy acid dehydratase 2 3 dihydroxy 3 methylpentanoate, no gene assigned.
- 2 Pyruvate => (S)-2-Acetolactate + CO2 in the system. acetolactate_synthase, no gene assigned.
- (S)-2-Acetolactate + NADPH => (R)-2,3-Dihydroxy-3-methylbutanoate + NADP+ in the system. ketol acid reductoisomerase 2 3 dihydroxy 3 methylbutanoate, no gene assigned.
- (R)-2,3-Dihydroxy-3-methylbutanoate => 3-Methyl-2-oxobutanoate + H2O in the system. dihydroxy acid dehydratase 2 3 dihydroxy 3 methylbutanoate, no gene assigned.
- 3-Methyl-2-oxobutanoate + Acetyl-CoA + H2O => 3-Carboxy-3-hydroxy-4-methylpentanoate + CoA in the system. 2 isopropylmalate synthase, no gene assigned.
- 3-Methyl-2-oxobutanoate + CoA + 2 ferredoxin (oxidized) 2[4Fe-4S] => CO2 + 2 ferredoxin (reduced) 2[4Fe-4S] + Isobutyryl-CoA in the system. 2 oxoisovalerate ferredoxin reductase, no gene assigned.
- CO2 + 2 ferredoxin (reduced) 2[4Fe-4S] + methanofuran_b => 2 ferredoxin (oxidized) 2[4Fe-4S] + formylmethanofuran_b + H2O in the system. formylmethanofuran dehydrogenase b, no gene assigned.
- 3-(4-Hydroxyphenyl)pyruvate + CoA + 2 ferredoxin (oxidized) 2[4Fe-4S] => CO2 + 2 ferredoxin (reduced) 2[4Fe-4S] + 4-Hydroxyphenylacetyl-CoA in the system. indolepyruvate ferredoxin oxidoreductase hydroxyphenylpyvurate, no gene assigned.
- CO2 + 2 ferredoxin (reduced) 2[4Fe-4S] + S-2-(indol-3-yl)acetyl-CoA => CoA + 2 ferredoxin (oxidized) 2[4Fe-4S] + Indolepyruvate in the system. indolepyruvate ferredoxin oxidoreductase, no gene assigned.
- 2-Oxobutanoate + CoA + 2 ferredoxin (oxidized) 2[4Fe-4S] => CO2 + 2 ferredoxin (reduced) 2[4Fe-4S] + Propanoyl-CoA in the system. pyruvate_synthase, no gene assigned.
- CO2 + 2 ferredoxin (reduced) 2[4Fe-4S] + Phenylacetyl-CoA => CoA + 2 ferredoxin (oxidized) 2[4Fe-4S] + Phenylpyruvate in the system. indolepyruvate ferredoxin oxidoreductase phenylpyvurate, no gene assigned.
- formylmethanofuran_b + tetrahydrosarcinapterin => formyltetrahydrosarcinapterin + methanofuran_b in the system. formylmethanofuran H4SPT N formyltransferase b, no gene assigned.
- methanofuran_b + Formate => formylmethanofuran_b + H2O in the system. Formylmethanofuran acceptor oxidoreductase, no gene assigned.
- L-Aspartate 4-semialdehyde + Pyruvate => 2,3-Dihydrodipicolinate + 2 H2O in the system. dihydrodipicolinate_synthase, no gene assigned.
- 2,3-Dihydrodipicolinate + NADPH => NADP+ + 2,3,4,5-Tetrahydrodipicolinate in the system. dihydrodipicolinate reductase NADPH, no gene assigned.
- NADH + Pyruvate => (R)-Lactate + NAD+ in the system. R 2 Hydroxy acid acceptor 2 oxidoreductase, no gene assigned.
- H2O + NAD+ + Succinic semialdehyde => NADH + Succinate in the system. succinate semialdehyde dehydrogenase NAD, no gene assigned.
- L-Homocysteine + Succinate => Sulfide + O-Succinyl-L-homoserine in the system. O4 succinyl L homoserine hydrogen sulfide, no gene assigned.
- H2O + NADP+ + Succinic semialdehyde => NADPH + Succinate in the system. succinate semialdehyde dehydrogenase NADP, no gene assigned.
- H2O + cis-(homo)3aconitate => (-)threo-iso(homo)3citrate in the system. cis homo 3aconitate hydrolase, no gene assigned.
- NAD+ + (-)threo-iso(homo)3citrate => 2-oxooctanedioic acid + CO2 + NADH in the system. threo iso homo 3citrate dehydrogenase, no gene assigned.
- H2O + cis-homoaconitate => threo-isohomocitrate in the system. cis homoaconitate hydrolase, no gene assigned.
- threo-isohomocitrate + NAD+ => CO2 + NADH + 2-oxohexanedioic acid in the system. threo isohomocitrate dehydrogenase, no gene assigned.
- Acetyl-CoA + H2O + 2-oxohexanedioic acid => (R)-(homo)2citrate + CoA in the system. alpha ketoadipate CoA ligase, no gene assigned.
- 5-O-(1-Carboxyvinyl)-3-phosphoshikimate => chorismate + Phosphate in the system. chorismate_synthase, no gene assigned.
- chorismate + L-Glutamine => Anthranilate + L-Glutamate + Pyruvate in the system. anthranilate_synthase, no gene assigned.
- Anthranilate + 5-Phospho-alpha-D-ribose 1-diphosphate => Diphosphate + N-(5-Phospho-D-ribosyl)anthranilate in the system. anthranilate_phosphoribosyltransferase, no gene assigned.
- ATP + Dihydropteroate + L-Glutamate => ADP + 7,8-Dihydrofolate + Phosphate in the system. dihydrofolate_synthase, no gene assigned.
- coenzyme ferredoxin 420-0 + L-Glutamate + GTP => coenzyme ferredoxin 420-1 + GDP + Phosphate in the system. gamma F420 0 gamma L glutamate ligase, no gene assigned.
- coenzyme ferredoxin 420-1 + L-Glutamate + GTP => coenzyme ferredoxin 420-2 (oxidized) + GDP + Phosphate in the system. gamma F420 1 gamma L glutamate ligase, no gene assigned.
- ATP + coenzyme ferredoxin 420-2 (oxidized) => coenzyme F390 (adenosine) + Diphosphate in the system. coenzyme F390 synthetase ATP, no gene assigned.
- coenzyme ferredoxin 420-2 (oxidized) + GTP => coenzyme F390 (guanosine) + Diphosphate in the system. coenzyme F390 synthetase GTP, no gene assigned.
- 2 coenzyme ferredoxin 420-2 (oxidized) + 2 H2O => 2 coenzyme ferredoxin 420-2 (reduced) + O2 in the system. F420H2_oxidase, no gene assigned.
- coenzyme ferredoxin 420-2 (reduced) + Orotate => (S)-Dihydroorotate + coenzyme ferredoxin 420-2 (oxidized) in the system. dihydroorotic acid dehydrogenase f420, no gene assigned.
- (S)-Dihydroorotate + H2O => N-Carbamoyl-L-aspartate in the system. dihydroorotase, no gene assigned.
- coenzyme ferredoxin 420-2 (oxidized) + N5,N10-methylene-5,6,7,8-tetrahydromethanopterin => coenzyme ferredoxin 420-2 (reduced) + methenyl-tetrahydrosarcinapterin in the system. coenzyme F420 dependent N 5 N 10 methenyltetrahydrosarcinapterin dehydrogenase, no gene assigned.
- coenzyme ferredoxin 420-2 (reduced) + methanophenazine (oxidized) => coenzyme ferredoxin 420-2 (oxidized) + methanophenazine (reduced) in the system. F420_Deydrogenase, no gene assigned.
- coenzyme ferredoxin 420-2 (oxidized) + NADPH => coenzyme ferredoxin 420-2 (reduced) + NADP+ in the system. F420 dependent NADP reductase, no gene assigned.
- coenzyme ferredoxin 420-2 (reduced) + N5,N10-methylene-5,6,7,8-tetrahydromethanopterin => coenzyme ferredoxin 420-2 (oxidized) + N5-methyl-tetrahydrosarcinapterin in the system. coenzyme F420 dependent N 5 N 10 methenyltetrahydrosarcinapterin reductase, no gene assigned.
- coenzyme ferredoxin 420-2 (oxidized) + H2 => coenzyme ferredoxin 420-2 (reduced) in the system. F420 Reducing Hydrogenase, no gene assigned.
- 2-Oxoglutarate + coenzyme ferredoxin 420-2 (reduced) + L-Glutamine => coenzyme ferredoxin 420-2 (oxidized) + 2 L-Glutamate in the system. glutamate synthase F420, no gene assigned.
- coenzyme ferredoxin 420-2 (oxidized) + D-Glucose 6-phosphate => 6-phospho-D-glucono-1,5-lactone + coenzyme ferredoxin 420-2 (reduced) in the system. glucose 6 phosphate dehydrogenase F420 Dependent, no gene assigned.
- coenzyme ferredoxin 420-2 (oxidized) + L-Glutamate + GTP => coenzyme ferredoxin 420-3 + GDP + Phosphate in the system. gamma F420 2 gamma L glutamate ligase, no gene assigned.
- coenzyme ferredoxin 420-3 + L-Glutamate + GTP => coenzyme ferredoxin 420-4 + GDP + Phosphate in the system. gamma F420 3 gamma L glutamate ligase, no gene assigned.
- coenzyme ferredoxin 420-4 + L-Glutamate + GTP => coenzyme ferredoxin 420-5 + GDP + Phosphate in the system. gamma F420 4 gamma L glutamate ligase, no gene assigned.
- coenzyme ferredoxin 420-5 + L-Glutamate + GTP => coenzyme ferredoxin 420-6 + GDP + Phosphate in the system. gamma F420 5 gamma L glutamate ligase, no gene assigned.
- coenzyme ferredoxin 420-6 + L-Glutamate + GTP => coenzyme ferredoxin 420-7 + GDP + Phosphate in the system. gamma F420 6 gamma L glutamate ligase, no gene assigned.
- coenzyme ferredoxin 420-2 (oxidized) + Isopentenyl diphosphate + NADH => Dimethylallyl diphosphate + coenzyme ferredoxin 420-2 (reduced) + NAD+ in the system. isopentenyl diphosphate isomerase type3, no gene assigned.
- Dimethylallyl diphosphate + Isopentenyl diphosphate => Geranyl diphosphate + Diphosphate in the system. dimethylallyltranstransferase, no gene assigned.
- Geranyl diphosphate + Isopentenyl diphosphate => Farnesyl diphosphate + Diphosphate in the system. geranyltranstransferase, no gene assigned.
- Farnesyl diphosphate + Isopentenyl diphosphate => Geranylgeranyl diphosphate + Diphosphate in the system. farnesyltranstransferase, no gene assigned.
- Geranylgeranyl diphosphate + Glycerol 1-phosphate => (S)-3-O-geranylgeranylglyceryl phosphate + Diphosphate in the system. geranylgeranylglyceryl phosphate synthase, no gene assigned.
- coenzyme ferredoxin 420-2 (oxidized) + Isopentenyl diphosphate + NADPH => Dimethylallyl diphosphate + coenzyme ferredoxin 420-2 (reduced) + NADP+ in the system. isopentenyl diphosphate isomerase type3, no gene assigned.
- ATP + L-Glutamate + Ammonium => ADP + L-Glutamine + Phosphate in the system. glutamine_synthetase, no gene assigned.
- Adenosyl cobyrinate diamide + 4 ATP + 4 L-Glutamine + 4 H2O => adenosyl-cobyric acid + 4 ADP + 4 L-Glutamate + 4 Phosphate in the system. adenosylcobyric acid synthase glutamine hydrolysing, no gene assigned.
- L-Glutamate => 4-Aminobutanoate + CO2 in the system. Glutamate_Decarboxylase, no gene assigned.
- L-Glutamate + H2O + NAD+ => 2-Oxoglutarate + NADH + Ammonium in the system. glutamate dehydrogenase NAD, no gene assigned.
- N2-Acetyl-L-ornithine + 2-Oxoglutarate => N-Acetyl-L-glutamate 5-semialdehyde + L-Glutamate in the system. acetylornithine_transaminase, no gene assigned.
- ATP + L-Glutamate + tRNA (Glu) => AMP + L-Glutamyl-tRNA(Glu) + Diphosphate in the system. Glutamyl tRNA synthetase, no gene assigned.
- L-Glutamyl-tRNA(Glu) + NADPH => L-Glutamate 1-semialdehyde + NADP+ + tRNA (Glu) in the system. glutamyl tRNA reductase, no gene assigned.
- L-Glutamate 1-semialdehyde => 5-Amino-4-oxopentanoate in the system. glutamate 1 semialdehyde aminotransferase, no gene assigned.
- 2 5-Amino-4-oxopentanoate => 2 H2O + Porphobilinogen in the system. porphobilinogen_synthase, no gene assigned.
- H2O + 4 Porphobilinogen => Hydroxymethylbilane + 4 Ammonium in the system. hydroxymethylbilane_synthase, no gene assigned.
- Hydroxymethylbilane => H2O + Uroporphyrinogen III in the system. uroporphyrinogen III synthase, no gene assigned.
- 2 S-Adenosyl-L-methionine + Uroporphyrinogen III => 2 S-Adenosyl-L-homocysteine + dihydrosirohydrochlorin in the system. uroporphyrinogen_methyltransferase, no gene assigned.
- tRNA containing N2-methylguanine + S-Adenosyl-L-homocysteine => S-Adenosyl-L-methionine + tRNA guanine in the system. S Adenosyl L methionine tRNA guanine N2 methyltransferase, no gene assigned.
- S-Adenosyl-L-methionine + cobalt-precorrin 2 => S-Adenosyl-L-homocysteine + cobalt-precorrin 3 in the system. precorrin 2 C20 methyltransferase, no gene assigned.
- S-Adenosyl-L-methionine + cobalt-precorrin 3 => S-Adenosyl-L-homocysteine + cobalt-precorrin 4 in the system. precorrin 3B C17 methyltransferase, no gene assigned.
- S-Adenosyl-L-methionine + cobalt-precorrin 4 => S-Adenosyl-L-homocysteine + cobalt-precorrin 5 in the system. precorrin 4 C11 methyltransferase, no gene assigned.
- S-Adenosyl-L-methionine + cobalt-precorrin 5 + H2O => Acetaldehyde + S-Adenosyl-L-homocysteine + cobalt-precorrin 6 in the system. precorrin 5 C1 methyltransferase, no gene assigned.
- Acetaldehyde + NADPH => Ethanol + NADP+ in the system. alcohol dehydrogenase ethanol NADP, no gene assigned.
- Acetaldehyde + H2O + NAD+ => Acetate + NADH in the system. aldehyde dehydrogenase acetaldehyde NAD, no gene assigned.
- Acetate + L-Cysteine => O-Acetyl-L-serine + Hydrogen sulfide in the system. cysteine synthase reversible, no gene assigned.
- O-Acetyl-L-homoserine + Hydrogen sulfide => Acetate + L-Homocysteine in the system. O acetylhomoserine thiol lyase, no gene assigned.
- Adenosine + L-Homocysteine => S-Adenosyl-L-homocysteine + H2O in the system. adenosylhomocysteinase, no gene assigned.
- Biotin + Hydrogen sulfide => Dethiobiotin + 2 Sulfur in the system. biotin_synthase, no gene assigned.
- Acetaldehyde + Glycine => L-Threonine in the system. Threonine_Aldolase, no gene assigned.
- 7-mercaptoheptanoic acid + ATP + L-Threonine => 7-mercaptoheptanoylthreonine + ADP + Phosphate in the system. 7 mercaptoheptanoylthreonine synthase, no gene assigned.
- ATP + L-Threonine + tRNA(Thr) => AMP + Diphosphate + L-Threonyl-tRNA(Thr) in the system. Threonyl tRNA synthetase, no gene assigned.
- 2 S-Adenosyl-L-methionine + cobalt-dihydro-precorrin 6 => 2 S-Adenosyl-L-homocysteine + CO2 + cobalt-precorrin 8 in the system. precorrin 6Y C5 15 methyltransferase decarboxylating, no gene assigned.
- S-Adenosyl-L-methionine + 2-(3-Carboxy-3-aminopropyl)-L-histidine => S-Adenosyl-L-homocysteine + 2-[3-Carboxy-3-(methylammonio)propyl]-L-histidine in the system. diphthine_synthase, no gene assigned.
- S-Adenosyl-L-methionine + L-Histidine => N(pi)-Methyl-L-histidine + S-Adenosyl-L-homocysteine in the system. S adenosyl L methionine L histidine N methyltransferase, no gene assigned.
- S-Adenosyl-L-methionine + monomethylated 7,8-dihydromethanoterin => S-Adenosyl-L-homocysteine + 7,8-dihydromethanopterin in the system. tetrahydromethanopterin synthesis reaction 16, no gene assigned.
- dihydrosirohydrochlorin => cobalt-precorrin 2 in the system. sirohydrochlorin_cobaltochelatase, no gene assigned.
- dihydrosirohydrochlorin + NAD+ => NADH + sirohydrochlorin in the system. sirohydrochlorin dehydrogenase NAD, no gene assigned.
- sirohydrochlorin => Siroheme in the system. sirohydrochlorin_ferrochetalase, no gene assigned.
- ATP + L-Glutamate + tRNA(Gln) => AMP + L Glutamyl tRNA Gln + Diphosphate in the system. Glutamyl tRNA synthetase Gln, no gene assigned.
- ATP + L-Glutamine + L Glutamyl tRNA Gln + H2O => ADP + L-Glutaminyl-tRNA(Gln) + L-Glutamate + Phosphate in the system. glutamyl tRNA Gln amidotransferase, no gene assigned.
- L-Glutamate + 3-(Imidazol-4-yl)-2-oxopropyl phosphate => 2-Oxoglutarate + L-Histidinol phosphate in the system. histidinol phosphate transaminase, no gene assigned.
- 2-Oxoglutarate + NADH => (S)-2-Hydroxyglutarate + NAD+ in the system. S alpha hydroxyglutarate dehydrogenase, no gene assigned.
- Acetyl-CoA + 2-Oxoglutarate => CoA + trans-homoaconitate in the system. alpha ketoglutarate CoA ligase, no gene assigned.
- 2-Oxoglutarate + NADPH + Ammonium => L-Glutamate + H2O + NADP+ in the system. glutamate dehydrogenase NADP, no gene assigned.
- N2-Acetyl-L-ornithine + L-Glutamate => N-Acetyl-L-glutamate + Ornithine in the system. ornithine_transacetylase, no gene assigned.
- Carbamoyl phosphate + Ornithine => L-Citrulline + Phosphate in the system. ornithine_carbamoyltransferase, no gene assigned.
- Ornithine => Ammonium + L-Proline in the system. ornithine_cyclodeaminase, no gene assigned.
- ATP + L-Proline + tRNA(Pro) => AMP + Diphosphate + L-Prolyl-tRNA(Pro) in the system. Prolyl tRNA synthetase, no gene assigned.
- ADP + 2-(Formamido)-N1-(5-phospho-D-ribosyl)acetamidine + L-Glutamate + Phosphate => ATP + N2-Formyl-N1-(5-phospho-D-ribosyl)glycinamide + L-Glutamine + H2O in the system. 5 Phosphoribosylformylglycinamide L glutamine amido ligase, no gene assigned.
- ATP + N2-Formyl-N1-(5-phospho-D-ribosyl)glycinamide + L-Glutamine + H2O => ADP + 2-(Formamido)-N1-(5-phospho-D-ribosyl)acetamidine + L-Glutamate + Phosphate in the system. phosphoribosylformylglycinamidine_synthase, no gene assigned.
- ATP + 2-(Formamido)-N1-(5-phospho-D-ribosyl)acetamidine => ADP + 5-amino-1-(5-phospho-D-ribosyl)imidazole + Phosphate in the system. phosphoribosylaminoimidazole_synthase, no gene assigned.
- 5-amino-1-(5-phospho-D-ribosyl)imidazole => 4-Amino-5-hydroxymethyl-2-methylpyrimidine + Glycolaldehyde + Phosphate in the system. 4 amino 5 hydroxymethyl 2 methylpyrimidine synthetase, no gene assigned.
- 4-Amino-5-hydroxymethyl-2-methylpyrimidine + ATP => 4-Amino-2-methyl-5-phosphomethylpyrimidine + ADP in the system. hydroxymethylpyrimidine kinase ATP, no gene assigned.
- 4-Amino-2-methyl-5-phosphomethylpyrimidine + ATP => 2-Methyl-4-amino-5-hydroxymethylpyrimidine diphosphate + ADP in the system. phosphomethylpyrimidine_kinase, no gene assigned.
- 2-Methyl-4-amino-5-hydroxymethylpyrimidine diphosphate + 4-Methyl-5-(2-phosphoethyl)-thiazole => Diphosphate + Thiamin monophosphate in the system. thiamine phosphate diphosphorylase, no gene assigned.
- 5-amino-1-(5-phospho-D-ribosyl)imidazole + ATP + Bicarbonate => 5-phosphoribosyl-5-carboxyaminoimidazole + ADP + Phosphate in the system. phosphoribosylaminoimidazole_carboxylase, no gene assigned.
- ATP + L-Glutamate + 5,6,7,8-tetrahydromethanopterin => ADP + tetrahydrosarcinapterin + Phosphate in the system. tetrahydromethanopterin glutamate lyase (ATP), no gene assigned.
- L-Glutamate + GTP + 5,6,7,8-tetrahydromethanopterin => GDP + tetrahydrosarcinapterin + Phosphate in the system. tetrahydromethanopterin glutamate lyase (GTP), no gene assigned.
- L-Aspartate + ATP + L-Glutamine + H2O => AMP + L-Asparagine + L-Glutamate + Diphosphate in the system. asparagine synthase glutamine hydrolysing, no gene assigned.
- L-Asparagine + H2O => L-Aspartate + Ammonium in the system. L_asparaginase, no gene assigned.
- L-Aspartate + GTP + IMP => N6-(1,2-Dicarboxyethyl)-AMP + GDP + Phosphate in the system. adenylosuccinate_synthase, no gene assigned.
- N6-(1,2-Dicarboxyethyl)-AMP => AMP + Fumarate in the system. adenylosuccinate_lyase, no gene assigned.
- L-Aspartate => beta-Alanine + CO2 in the system. aspartate 1 decarboxylase, no gene assigned.
- beta-Alanine + ATP + (R)-Pantoate => AMP + (R)-Pantothenate + Diphosphate in the system. pantothenate_synthase, no gene assigned.
- ATP + (R)-Pantothenate => D-4'-Phosphopantothenate + ADP in the system. pantothenate_kinase, no gene assigned.
- D-4'-Phosphopantothenate + CTP + L-Cysteine => N-((R)-4-Phosphopantothenoyl)-L-cysteine + CMP + Diphosphate in the system. phosphopantothenate cysteine ligase, no gene assigned.
- N-((R)-4-Phosphopantothenoyl)-L-cysteine => CO2 + Pantetheine 4'-phosphate in the system. phosphopantothenoylcysteine_decarboxylase, no gene assigned.
- ATP + Pantetheine 4'-phosphate => Dephospho-CoA + Diphosphate in the system. pantetheine phosphate adenylyltransferase, no gene assigned.
- ATP + Dephospho-CoA => ADP + CoA in the system. dephospho CoA kinase, no gene assigned.
- L-Aspartate + Carbamoyl phosphate => N-Carbamoyl-L-aspartate + Phosphate in the system. aspartate_carbamoyltransferase, no gene assigned.
- L-Aspartate + ATP => 4-Phospho-L-aspartate + ADP in the system. aspartate kinase irreversible, no gene assigned.
- 4-Phospho-L-aspartate + NADPH => L-Aspartate 4-semialdehyde + NADP+ + Phosphate in the system. aspartate semialdehyde dehydrogenase irreversible, no gene assigned.
- L-Aspartate 4-semialdehyde + 6-deoxy-5-ketomannitol 1-phosphate => 3,7-dideoxy-D-threo-hepto-2-amino-6-ulosonate + Glyceraldehyde 3-phosphate in the system. 6 deoxy 5 ketomannitol 1 phosphate L aspartate semialdehyde ligase, no gene assigned.
- 3,7-dideoxy-D-threo-hepto-2-amino-6-ulosonate + H2O + NAD+ => 3,7-dideoxy-D-threo-hepto-2,6-diulosonate + NADH + Ammonium in the system. 3 7 dideoxy D threo hepto 2 6 diulosonate synthase, no gene assigned.
- 3,7-dideoxy-D-threo-hepto-2,6-diulosonate => 3-Dehydroquinate in the system. 3 dehydroquinate synthase, no gene assigned.
- 3-Dehydroquinate => 3-Dehydroshikimate + H2O in the system. 3 dehydroquinate dehydratase, no gene assigned.
- 3-Dehydroshikimate + NADPH => NADP+ + Shikimate in the system. shikimate_dehydrogenase, no gene assigned.
- ATP + Shikimate => ADP + Shikimate 5-phosphate in the system. shikimate_kinase, no gene assigned.
- L-Aspartate 4-semialdehyde + NADPH => L-Homoserine + NADP+ in the system. homoserine dehydrogenase NADPH, no gene assigned.
- Acetyl-CoA + L-Homoserine => O-Acetyl-L-homoserine + CoA in the system. homoserine O trans acetylase, no gene assigned.
- L-Aspartate + ATP + tRNA(Asp) => AMP + L-Aspartyl-tRNA(Asp) + Diphosphate in the system. Aspartyl tRNA synthetase, no gene assigned.
- 5-amino-1-(5-phospho-D-ribosyl)imidazole-4-carboxylate + L-Aspartate + ATP => (S)-2-[5-Amino-1-(5-phospho-D-ribosyl)imidazole-4-carboxamido]succinate + ADP + Phosphate in the system. phosphoribosylaminoimidazolesuccinocarboxamide_synthase, no gene assigned.
- (S)-2-[5-Amino-1-(5-phospho-D-ribosyl)imidazole-4-carboxamido]succinate => 5-Amino-1-(5-Phospho-D-ribosyl)imidazole-4-carboxamide + Fumarate in the system. adenylosuccinate_lyase, no gene assigned.
- 5-Amino-1-(5-Phospho-D-ribosyl)imidazole-4-carboxamide + ATP + Formate => ADP + 5-Formamido-1-(5-phospho-D-ribosyl)imidazole-4-carboxamide + Phosphate in the system. 5 formaminoimidazole 4 carboxamide 1 beta D ribofuranosyl, no gene assigned.
- 2 ATP + CO2 + L-Glutamine + H2O => 2 ADP + Carbamoyl phosphate + L-Glutamate + Phosphate in the system. carbamoyl phosphate synthase glutamine hydrolysing, no gene assigned.
- ATP + L-Glutamine + H2O + UTP => ADP + CTP + L-Glutamate + Phosphate in the system. CTP synthase glutamine, no gene assigned.
- ADP + CTP => ATP + CDP in the system. nucleoside diphosphate kinase ATP CDP, no gene assigned.
- ADP + CDP => ATP + CMP in the system. cytidylate kinase CMP, no gene assigned.
- CTP + H2O => CDP + Phosphate in the system. nucleoside triphosphatase CTP, no gene assigned.
- CTP + Reduced thioredoxin => dCTP + H2O + Oxidized thioredoxin in the system. ribonucleoside triphosphate reductase CTP, no gene assigned.
- dCTP + H2O => dUTP + Ammonium in the system. dCTP_deaminase, no gene assigned.
- ADP + dUTP => ATP + dUDP in the system. nucleoside diphosphate kinase ATP dUDP, no gene assigned.
- ADP + dUDP => ATP + dUMP in the system. uridylate kinase dUMP, no gene assigned.
- dUMP + 5,10-Methylenetetrahydrofolate => 7,8-Dihydrofolate + dTMP in the system. thymidylate_synthase, no gene assigned.